ModelinRefCondition_dgdg184_6_9_12_15_c (bgoli/cbmpy-dev): Reactions with no subsystem
Organism: an organism or community that the file does not name
47 reactions.

1. BiomassLipid
   0.13211 Digalactosyl-diacylglycerol(n-C16) + 0.009757 Digalactosyl-diacylglycerol(n-C16_1) + 0.00226 Digalactosyl-diacylglycerol(n-C18_0) + 0.002953 Digalactosyl-diacylglycerol(n-C18_1) + 0.002953 Digalactosyl-diacylglycerol(n-C18_1) + 0.033727 Digalactosyl-diacylglycerol(n-C18_2) + 0.073361 Digalactosyl-diacylglycerol(n-C18_3) + 0.000963 Digalactosyl-diacylglycerol(n-C18_3) + 0.00398 Digalactosyl-diacylglycerol(n-C18_4) + 0.192938 1,2-Diacyl-3-beta-D-galactosyl-sn-glycerol (n-C16) + 0.01123 1,2-Diacyl-3-beta-D-galactosyl-sn-glycerol (n-C16_1) + 0.000497 1,2-Diacyl-3-beta-D-galactosyl-sn-glycerol (n-C18_0) + 0.004602 1,2-Diacyl-3-beta-D-galactosyl-sn-glycerol (n-C18_1) + 0.004602 1,2-Diacyl-3-beta-D-galactosyl-sn-glycerol (n-C18_1) + 0.061434 1,2-Diacyl-3-beta-D-galactosyl-sn-glycerol (n-C18_2) + 0.091587 1,2-Diacyl-3-beta-D-galactosyl-sn-glycerol (n-C18_3) + 0.00046 1,2-Diacyl-3-beta-D-galactosyl-sn-glycerol (n-C18_3) + 0.002761 1,2-Diacyl-3-beta-D-galactosyl-sn-glycerol (n-C18_4) + 0.05087 Phosphatidylglycerol (dihexadecanoyl, n-C16_0) + 0.000867 Phosphatidylglycerol (dihexadec-9-enoyl, n-C16_1) + 0.001744 Phosphatidylglycerol (dioctadecanoyl, n-C18_0) + 0.003246 Phosphatidylglycerol (dioctadec-9-enoyl, n-C18_1) + 0.003246 Phosphatidylglycerol (dioctadec-enoyl, n-C18_1) + 0.032967 Phosphatidylglycerol (dioctadec-9-12-dienoyl, n-C18_2) + 6e-06 Phosphatidylglycerol (dioctadec-6-9-12-trienoyl, n-C18_3) + 0.008236 Phosphatidylglycerol (dioctadec-9-12-15-trienoyl, n-C18_3) + 6e-06 Phosphatidylglycerol (dioctadec-6-9-12-15-tetraenoyl, n-C18_4) + 0.151958 Sulfoquinovosyldiacylglycerol (n-C16_0) + 0.017555 Sulfoquinovosyldiacylglycerol (n-C16_1) + 0.003336 Sulfoquinovosyldiacylglycerol (n-C18_0) + 0.01952 Sulfoquinovosyldiacylglycerol (n-C18_1) + 0.01952 Sulfoquinovosyldiacylglycerol (n-C18_1) + 0.051887 Sulfoquinovosyldiacylglycerol (n-C18_2) + 0.001606 Sulfoquinovosyldiacylglycerol (n-C18_3) + 0.002224 Sulfoquinovosyldiacylglycerol (n-C18_3) + 6e-06 Sulfoquinovosyldiacylglycerol (n-C18_4) → Biomass Lipid  (cytosol)

2. BiomassMixo
   4.60008 Biomass Protein [cytosol] + 0.100827 Biomass DNA [cytosol] + 0.530238 Biomass RNA [cytosol] + 0.025228 Biomass Peptidoglycan [periplasm] + 0.025228 Biomass LPS [cytosol] + 0.157195 Biomass Lipid [cytosol] + 0.0684302 Biomass Soluble Pool [cytosol] + 0.232742 Biomass Ion [cytosol] + 0.0109472 Biomass Pigment [cytosol] + 16.8801 ATP [cytosol] + 12.28 H2O [cytosol] → 16.8801 ADP [cytosol] + 16.8801 H+ [cytosol] + 16.8725 Phosphate [cytosol]

3. BiomassHetero
   4.60008 Biomass Protein [cytosol] + 0.100827 Biomass DNA [cytosol] + 0.530238 Biomass RNA [cytosol] + 0.025228 Biomass Peptidoglycan [periplasm] + 0.025228 Biomass LPS [cytosol] + 0.157195 Biomass Lipid [cytosol] + 0.0684302 Biomass Soluble Pool [cytosol] + 0.232742 Biomass Ion [cytosol] + 0.0109472 Biomass Pigment [cytosol] + 17.7001 ATP [cytosol] + 13.1 H2O [cytosol] → 17.7001 ADP [cytosol] + 17.7001 H+ [cytosol] + 17.6925 Phosphate [cytosol]

4. BiomassAuto
   4.60008 Biomass Protein [cytosol] + 0.100827 Biomass DNA [cytosol] + 0.530238 Biomass RNA [cytosol] + 0.025228 Biomass Peptidoglycan [periplasm] + 0.025228 Biomass LPS [cytosol] + 0.157195 Biomass Lipid [cytosol] + 0.0684302 Biomass Soluble Pool [cytosol] + 0.232742 Biomass Ion [cytosol] + 0.0109472 Biomass Pigment [cytosol] + 0.21031 Biomass Glycogen [cytosol] + 31.8401 ATP [cytosol] + 27.24 H2O [cytosol] → 31.8401 ADP [cytosol] + 31.8401 H+ [cytosol] + 31.8325 Phosphate [cytosol]

5. BiomassGlycogen
   Glycogen → Biomass Glycogen  (cytosol)

6. DNA (cytosine-5-)-methyltransferase
   S-Adenosyl-L-methionine + DNA → H+ + S-Adenosyl-L-homocysteine + DNA 5-methylcytosine  (cytosol)

7. hydroxypyruvate reductase (NADH)
   H+ + Nicotinamide adenine dinucleotide - reduced + Hydroxypyruvate → Nicotinamide adenine dinucleotide + (R)-Glycerate  (cytosol)

8. aldehyde dehydrogenase (acetaldehyde, NAD)
   Nicotinamide adenine dinucleotide + H2O + Acetaldehyde ⇌ 2 H+ + Nicotinamide adenine dinucleotide - reduced + Acetate  (cytosol)

9. ornithine transacetylase reversible
   L-Glutamate + N2-Acetyl-L-ornithine ⇌ N-Acetyl-L-glutamate + Ornithine  (cytosol)

10. MNXR6118
   dTDPglucose ⇌ dTDPgalactose  (cytosol)

11. MNXR33817
   CTP + D-Glucose 1-phosphate + H+ → CDPglucose + Diphosphate  (cytosol)

12. acetohydroxy acid isomeroreductase
   H+ + Nicotinamide adenine dinucleotide phosphate - reduced + (S)-2-Acetolactate → Nicotinamide adenine dinucleotide phosphate + (R)-2,3-Dihydroxy-3-methylbutanoate  (cytosol)

13. acetyl-CoA carboxylase, reversible reaction
   ATP + Acetyl-CoA + Bicarbonate ⇌ ADP + H+ + Malonyl-CoA + Phosphate  (cytosol)

14. BiomassSolubleP
   0.309673 Chlorophyll a + 0.0032588 5-Methyltetrahydrofolate + 0.000782257 Undecaprenyl diphosphate + 0.0985574 Spermidine + 0.0240303 Phylloquinone + 0.00143602 Succinyl-CoA + 0.00326318 5,10-Methylenetetrahydrofolate + 0.0032588 Reduced glutathione + 0.0032588 Heme O + 0.0032588 Heme A + 0.00326362 Protoheme + 0.00326318 Flavin adenine dinucleotide oxidized + 0.0032588 S-Adenosyl-L-methionine + 0.000652738 Nicotinamide adenine dinucleotide - reduced + 0.0261098 Nicotinamide adenine dinucleotide + 0.0048955 Nicotinamide adenine dinucleotide phosphate - reduced + 0.00163188 Nicotinamide adenine dinucleotide phosphate + 0.00407715 Acetyl-CoA + 0.000456918 Malonyl-CoA + 0.00244775 Coenzyme A + 0.00326362 Riboflavin + 0.0032588 Adenosylcobalamin + 0.486189 Putrescine + 0.0032588 10-Formyltetrahydrofolate + 0.00326362 5,6,7,8-Tetrahydrofolate + 0.0032588 chorismate → Biomass Soluble Pool  (cytosol)

15. B-ketotiolase
   2 Acetyl-CoA → Acetoacetyl-CoA + Coenzyme A  (cytosol)

16. thiamine-phosphate kinase
   ATP + Thiamin monophosphate ⇌ ADP + Thiamine diphosphate  (cytosol)

17. MNXR7081
   5-Guanidino-2-oxopentanoate → 4-Guanidinobutanal + CO2  (cytosol)

18. 1-(5-phosphoribosyl)-5-[(5-phosphoribosylamino)methylideneamino)imidazole-4-carboxamide isomerase (irreversible)
   1-(5-Phosphoribosyl)-5-[(5-phosphoribosylamino)methylideneamino]imidazole-4-carboxamide → 5-[(5-phospho-1-deoxyribulos-1-ylamino)methylideneamino]-1-(5-phosphoribosyl)imidazole-4-carboxamide  (cytosol)

19. ferredoxin_thioredoxin reductase, EC 1.8.7.2
   2 H+ + 2 Reduced ferredoxin + Oxidized thioredoxin → 2 Oxidized ferredoxin + Reduced thioredoxin  (cytosol)

20. 23BDD
   R-Acetoin + Nicotinamide adenine dinucleotide phosphate - reduced + H+ ⇌ Nicotinamide adenine dinucleotide phosphate + butane-2,3-diol  (cytosol)

21. ketol-acid reductoisomerase (2-Aceto-2-hydroxybutanoate)
   H+ + Nicotinamide adenine dinucleotide phosphate - reduced + (S)-2-Aceto-2-hydroxybutanoate → Nicotinamide adenine dinucleotide phosphate + (R)-2,3-Dihydroxy-3-methylpentanoate  (cytosol)

22. MNXR15637
   5,10-Methenyltetrahydrofolate + N1-(5-Phospho-D-ribosyl)glycinamide + H2O → 2 H+ + 5,6,7,8-Tetrahydrofolate + N2-Formyl-N1-(5-phospho-D-ribosyl)glycinamide  (cytosol)

23. MNXR33992
   H2O + L-Glutamate + H+ + 2,3,4,5-Tetrahydrodipicolinate → LL-2,6-Diaminoheptanedioate + 2-Oxoglutarate  (cytosol)

24. ACONT1
   Citrate ⇌ H2O + cis-Aconitate  (cytosol)

25. ACONT2
   cis-Aconitate + H2O ⇌ Isocitrate  (cytosol)

26. shikimate dehydrogenase
   H+ + Nicotinamide adenine dinucleotide phosphate - reduced + 3-Dehydroshikimate → Nicotinamide adenine dinucleotide phosphate + Shikimate  (cytosol)

27. Glycolate oxidase (nadh)
   Nicotinamide adenine dinucleotide + Glycolate → H+ + Nicotinamide adenine dinucleotide - reduced + Glyoxylate  (cytosol)

28. serine-glyoxilate aminotransferase(2)
   L-Alanine + Glyoxylate ⇌ Pyruvate + Glycine  (cytosol)

29. BiomassProtein
   0.0849442 L-Alanine + 0.050423 L-Arginine + 0.0405602 L-Asparagine + 0.050323 L-Aspartate + 0.00996374 L-Cysteine + 0.0556556 L-Glutamine + 0.0605881 L-Glutamate + 0.0738726 Glycine + 0.018619 L-Histidine + 0.0628011 L-Isoleucine + 0.114131 L-Leucine + 0.0418688 L-Lysine + 0.0196255 L-Methionine + 0.040158 L-Phenylalanine + 0.0513274 L-Proline + 0.0580707 L-Serine + 0.0549512 L-Threonine + 0.0154991 L-Tryptophan + 0.0291865 L-Tyrosine + 0.0674315 L-Valine + 4.32 ATP + 4.32 H2O → 4.32 ADP + 4.32 Phosphate + 4.32 H+ + Biomass Protein  (cytosol)

30. L-alanine dehydrogenase
   H+ + Nicotinamide adenine dinucleotide - reduced + Pyruvate + Ammonium → Nicotinamide adenine dinucleotide + H2O + L-Alanine  (cytosol)

31. Acetyl-CoA ACP transacylase
   acyl carrier protein + Acetyl-CoA ⇌ Coenzyme A + Acetyl-ACP  (cytosol)

32. Glucose-6-phosphate isomerase (2)
   D-Glucose 6-phosphate ⇌ D-Fructose 6-phosphate  (cytosol)

33. protochlorophyllide oxidoreductase
   H+ + Nicotinamide adenine dinucleotide phosphate - reduced + Protochlorophyllide → Nicotinamide adenine dinucleotide phosphate + Chlorophyllide a  (cytosol)

34. BiomassIon
   0.726986 potassium + 0.0488094 Ammonium + 0.0325395 magnesium + 0.0193863 Calcium + 0.0292857 Fe2+ + 0.0292857 Fe3+ + 0.0129242 Cu2+ + 0.0130144 Mn2+ + 0.0130157 Molybdate + 0.0130157 Co2+ + 0.0129242 Zinc + 0.0162712 Sulfate + 0.0162712 Phosphate + 0.0162712 Sodium → Biomass Ion  (cytosol)

35. dihydoorotic acid dehydrogenase
   O2 + (S)-Dihydroorotate ⇌ Hydrogen peroxide + Orotate  (cytosol)

36. threonine-phosphate synthase
   ATP + L-Threonine → ADP + H+ + L-Threonine O-3-phosphate  (cytosol)

37. 3-phosphoshikimate 1-carboxyvinyltransferase, irreversible
   Phosphoenolpyruvate + Shikimate 5-phosphate → Phosphate + 5-O-(1-Carboxyvinyl)-3-phosphoshikimate  (cytosol)

38. BiomassDNA
   0.260952 dATP + 0.23825 dCTP + 0.238944 dGTP + 0.261854 dTTP + 3.36 ATP + 3.36 H2O → 3.36 ADP + 3.36 Phosphate + 3.36 H+ + Diphosphate + Biomass DNA  (cytosol)

39. L-Arginine deiminase
   H2O + L-Arginine → Ammonium + L-Citrulline  (cytosol)

40. BiomassRNA
   2.66686 ATP + 0.259035 UTP + 0.234046 CTP + 0.250058 GTP + 2.41 H2O → 2.41 ADP + 2.41 Phosphate + 2.41 H+ + Diphosphate + Biomass RNA  (cytosol)

41. O-Acetyl-L-homoserine acetate-lyase (adding methanethiol)
   Hydrogen sulfide + O Acetyl L homoserine → H+ + Acetate + L-Homocysteine  (cytosol)

42. BiomassLPS
   Lipid A Disaccharide → Biomass LPS  (cytosol)

43. 3-hydroxyisobutyrate dehydrogenase
   Nicotinamide adenine dinucleotide + 3-Hydroxy-2-methylpropanoate → H+ + Nicotinamide adenine dinucleotide - reduced + (S)-Methylmalonate semialdehyde  (cytosol)

44. BiomassPigment
   0.147453 gamma-Carotene + 0.31261 beta-Carotene + 0.265419 Zeaxanthin + 0.230031 Echinenone + 0.00132253 gamma-Tocopherol + 0.0240463 alpha-Tocopherol + 0.0204399 delta-Tocopherol + 0.00132253 beta-Tocopherol → Biomass Pigment  (cytosol)

45. deoxyadenylate kinase
   ATP + dAMP ⇌ ADP + dADP  (cytosol)

46. glyceraldehyde-3-phosphate dehydrogenase
   Nicotinamide adenine dinucleotide + Phosphate + Glyceraldehyde 3-phosphate → H+ + Nicotinamide adenine dinucleotide - reduced + 3-Phospho-D-glyceroyl phosphate  (cytosol)

47. dethiobiotin synthase
   ATP + CO2 + 7,8-Diaminononanoate ⇌ ADP + 3 H+ + Phosphate + Dethiobiotin  (cytosol)